One subsystem of ecKmarx (ecModels, model), a genome-scale metabolic model of an organism that the file does not name: 48 reactions and 28 genes.

1. Agmatine amidinohydrolase, EC 3.5.3.11
   agmatine + 2 H+ + H2O => putrescine + urea  (cytoplasm)
   Genes: KLMA_40359 or KLMA_60553

2. Putrescine:oxygen oxidoreductase (deaminating) (No1)
   H2O + oxygen + putrescine + 9.7466e-09 prot_W0TEW3 => 4-aminobutanal + ammonium + hydrogen peroxide  (cytoplasm)
   Genes: AOI

3. 4-aminobutanal:NAD+ 1-oxidoreductase;, EC 1.2.1.3, 1.2.1.19, 1.2.1.-
   4-aminobutanal + H2O + NAD => gamma-aminobutyrate + 2 H+ + NADH  (cytoplasm)
   Genes: ALD2 or ALD4 or ALD5 or ALD6 or aldA

4. 4-aminobutanal:NAD+ 1-oxidoreductase; (reversible), EC 1.2.1.3, 1.2.1.19, 1.2.1.-
   gamma-aminobutyrate + 2 H+ + NADH => 4-aminobutanal + H2O + NAD  (cytoplasm)
   Genes: ALD2 or ALD4 or ALD5 or ALD6 or aldA

5. Urea:carbon-dioxide ligase (ADP-forming), EC 6.3.4.6
   ATP + bicarbonate + urea => ADP + H+ + phosphate + urea-1-carboxylic acid  (cytoplasm)
   Genes: DUR12

6. urea-1-carboxylate amidohydrolase, EC 3.5.1.54
   3 H+ + H2O + urea-1-carboxylic acid => 2 ammonium + 2 CO2  (cytoplasm)
   Genes: DUR12

7. D-Proline:oxygen oxidoreductase, EC 1.4.3.3
   D-proline + oxygen => 1-pyrroline-2-carboxylate + hydrogen peroxide  (cytoplasm)
   Genes: DAO1 or dao1 or dao1

8. 4-Guanidinobutanamide amidohydrolase, EC 3.5.1.4
   4-guanidinobutanamide + H2O => 4-guanidinobutanoic acid + ammonium  (cytoplasm)
   Genes: KLMA_50328 or amdS or amdS or amdS

9. L-Arginine amidinohydrolase (No1)
   H2O + L-arginine + 0.0010288 prot_W0TCC3 => H+ + L-ornithine + urea  (cytoplasm)
   Genes: CAR1

10. L-Ornithine:2-oxo-acid aminotransferase, EC 2.6.1.13
   2-oxoglutarate + H+ + L-ornithine => L-glutamate + L-glutamic 5-semialdehyde  (cytoplasm)
   Genes: CAR2

11. ATP:L-glutamate 5-phosphotransferase, EC 2.7.2.11
   ATP + L-glutamate => ADP + L-gamma-glutamyl phosphate  (cytoplasm)
   Genes: PRO1

12. L-glutamate-5-semialdehyde:NADP+ 5-oxidoreductase (phosphorylating), EC 1.2.1.41
   H+ + L-gamma-glutamyl phosphate + NADPH => L-glutamic 5-semialdehyde + NADP(+) + phosphate  (cytoplasm)
   Genes: PRO2

13. L-glutamic 5-semialdehyde[c]<=>(S)-1-pyrroline-5-carboxylate[c]+H2O[c]
   L-glutamic 5-semialdehyde => (S)-1-pyrroline-5-carboxylate + H+ + H2O  (cytoplasm)

14. L-glutamic 5-semialdehyde[c]<=>(S)-1-pyrroline-5-carboxylate[c]+H2O[c] (reversible)
   (S)-1-pyrroline-5-carboxylate + H+ + H2O => L-glutamic 5-semialdehyde  (cytoplasm)

15. L-Proline:NADP+ 5-oxidoreductase (reversible) (No1)
   (S)-1-pyrroline-5-carboxylate + 2 H+ + NADPH + 4.0026e-07 prot_W0TED6 => L-proline + NADP(+)  (cytoplasm)
   Genes: PRO3

16. L-proline:(acceptor) oxidoreductase (No1)
   L-proline + quinone + 8.2919e-06 prot_W0TBY7 => (S)-1-pyrroline-5-carboxylate + 3 H+ + hydroquinone  (cytoplasm)
   Genes: PUT1

17. L-Proline:NADP+ 5-oxidoreductase (No1)
   L-proline + NADP(+) + 1.3053e-06 prot_W0TED6 => (S)-1-pyrroline-5-carboxylate + 2 H+ + NADPH  (cytoplasm)
   Genes: PRO3

18. L-ornithine carboxy-lyase (putrescine-forming), EC 4.1.1.17
   2 H+ + L-ornithine => CO2 + putrescine  (cytoplasm)
   Genes: SPE1

19. Carbamoyl-phosphate:L-ornithine carbamoyltransferase, EC 2.1.3.3
   carbamoyl phosphate + L-ornithine => L-citrulline + phosphate  (cytoplasm)
   Genes: ARG3

20. L-Glutamate 5-semialdehyde:NAD+ oxidoreductase, EC 1.5.1.12
   2 H+ + L-glutamate + NADH => H2O + L-glutamic 5-semialdehyde + NAD  (mitochondrion)
   Genes: KLMA_30424

21. L-Glutamate 5-semialdehyde:NAD+ oxidoreductase (reversible), EC 1.5.1.12
   H2O + L-glutamic 5-semialdehyde + NAD => 2 H+ + L-glutamate + NADH  (mitochondrion)
   Genes: KLMA_30424

22. N2-Acetyl-L-ornithine:2-oxoglutarate aminotransferase, EC 2.6.1.11
   2-acetamido-5-oxopentanoate + L-glutamate => 2-oxoglutarate + N(2)-acetyl-L-ornithine  (mitochondrion)
   Genes: ARG8

23. L-erythro-4-hydroxyglutamate:2-oxoglutarate aminotransferase (arm)
   2-oxoglutarate + erythro-4-hydroxy-L-glutamic acid => pmet_r_0760  (mitochondrion)
   Genes: AAT1 or AAT2

24. L-erythro-4-hydroxyglutamate:2-oxoglutarate aminotransferase (No1)
   8.6266e-07 prot_W0T718 [cytoplasm] + pmet_r_0760 [mitochondrion] => D-4-hydroxy-2-oxoglutarate [mitochondrion] + H+ [mitochondrion] + L-glutamate [mitochondrion]
   Genes: AAT1

25. acetyl-CoA:L-glutamate N-acetyltransferase (arm)
   acetyl-CoA + L-glutamate => pmet_r_0738  (mitochondrion)
   Genes: ARG2 or KLMA_60181

26. acetyl-CoA:L-glutamate N-acetyltransferase (No1)
   pmet_r_0738 [mitochondrion] + 0.0012626 prot_W0T778 [cytoplasm] => CoA [mitochondrion] + H+ [mitochondrion] + N-acetyl-L-glutamate [mitochondrion]
   Genes: ARG2

27. ATP:N-acetyl-L-glutamate 5-phosphotransferase, EC 2.7.2.8
   ATP + N-acetyl-L-glutamate => ADP + N-acetyl-L-gamma-glutamyl phosphate  (mitochondrion)
   Genes: ARG56

28. N-Acetyl-L-glutamate-5-semialdehyde:NADP+ 5-oxidoreductase (phosphrylating), EC 1.2.1.38
   H+ + N-acetyl-L-gamma-glutamyl phosphate + NADPH => 2-acetamido-5-oxopentanoate + NADP(+) + phosphate  (mitochondrion)
   Genes: ARG56

29. L-1-Pyrroline-3-hydroxy-5-carboxylate:NADP+ oxidoreductase, EC 1.5.1.12
   1-pyrroline-3-hydroxy-5-carboxylic acid + 2 H2O + NADP(+) => erythro-4-hydroxy-L-glutamic acid + NADPH  (mitochondrion)
   Genes: KLMA_30424

30. L-1-Pyrroline-3-hydroxy-5-carboxylate:NAD+ oxidoreductase (reversible), EC 1.5.1.12
   erythro-4-hydroxy-L-glutamic acid + NADH => 1-pyrroline-3-hydroxy-5-carboxylic acid + 2 H2O + NAD  (mitochondrion)
   Genes: KLMA_30424

31. L-1-Pyrroline-3-hydroxy-5-carboxylate:NAD+ oxidoreductase, EC 1.5.1.12
   1-pyrroline-3-hydroxy-5-carboxylic acid + 2 H2O + NAD => erythro-4-hydroxy-L-glutamic acid + NADH  (mitochondrion)
   Genes: KLMA_30424

32. L-1-Pyrroline-3-hydroxy-5-carboxylate:NADP+ oxidoreductase (reversible), EC 1.5.1.12
   erythro-4-hydroxy-L-glutamic acid + NADPH => 1-pyrroline-3-hydroxy-5-carboxylic acid + 2 H2O + NADP(+)  (mitochondrion)
   Genes: KLMA_30424

33. L-Proline:NADP+ 5-oxidoreductase (No1)
   L-proline [mitochondrion] + NADP(+) [mitochondrion] + 1.3053e-06 prot_W0TED6 [cytoplasm] => (S)-1-pyrroline-5-carboxylate [mitochondrion] + 2 H+ [mitochondrion] + NADPH [mitochondrion]
   Genes: PRO3

34. L-Proline:NADP+ 5-oxidoreductase (reversible) (No1)
   (S)-1-pyrroline-5-carboxylate [mitochondrion] + 2 H+ [mitochondrion] + NADPH [mitochondrion] + 4.0026e-07 prot_W0TED6 [cytoplasm] => L-proline [mitochondrion] + NADP(+) [mitochondrion]
   Genes: PRO3

35. L-erythro-4-Hydroxyglutamate:NAD+ oxidoreductase (reversible) (arm)
   erythro-4-hydroxy-L-glutamic acid + H+ + NADH => pmet_r_0732_REV  (mitochondrion)
   Genes: KLMA_30424 or PUT1

36. L-erythro-4-Hydroxyglutamate:NAD+ oxidoreductase (reversible) (No1)
   8.2919e-06 prot_W0TC82 [cytoplasm] + pmet_r_0732_REV [mitochondrion] => H2O [mitochondrion] + L-4-hydroxyglutamic semialdehyde [mitochondrion] + NAD [mitochondrion]
   Genes: KLMA_30424

37. L-erythro-4-Hydroxyglutamate:NAD+ oxidoreductase (arm)
   H2O + L-4-hydroxyglutamic semialdehyde + NAD => pmet_r_0732  (mitochondrion)
   Genes: KLMA_30424 or PUT1

38. L-erythro-4-Hydroxyglutamate:NAD+ oxidoreductase (No1)
   pmet_r_0732 [mitochondrion] + 8.2919e-06 prot_W0TC82 [cytoplasm] => erythro-4-hydroxy-L-glutamic acid [mitochondrion] + H+ [mitochondrion] + NADH [mitochondrion]
   Genes: KLMA_30424

39. L-erythro-4-Hydroxyglutamate:NAD+ oxidoreductase (No2)
   pmet_r_0732 [mitochondrion] + 8.2919e-06 prot_W0TBY7 [cytoplasm] => erythro-4-hydroxy-L-glutamic acid [mitochondrion] + H+ [mitochondrion] + NADH [mitochondrion]
   Genes: PUT1

40. L-erythro-4-Hydroxyglutamate:NAD+ oxidoreductase (reversible) (No2)
   8.2919e-06 prot_W0TBY7 [cytoplasm] + pmet_r_0732_REV [mitochondrion] => H2O [mitochondrion] + L-4-hydroxyglutamic semialdehyde [mitochondrion] + NAD [mitochondrion]
   Genes: PUT1

41. acetyl-CoA:L-glutamate N-acetyltransferase (No2)
   pmet_r_0738 [mitochondrion] + 0.0012626 prot_W0TCW7 [cytoplasm] => CoA [mitochondrion] + H+ [mitochondrion] + N-acetyl-L-glutamate [mitochondrion]
   Genes: KLMA_60181

42. N2-Acetyl-L-ornithine:L-glutamate N-acetyltransferase (No1)
   L-glutamate [mitochondrion] + N(2)-acetyl-L-ornithine [mitochondrion] + 0.0012626 prot_W0TCW7 [cytoplasm] => H+ [mitochondrion] + L-ornithine [mitochondrion] + N-acetyl-L-glutamate [mitochondrion]
   Genes: KLMA_60181

43. L-erythro-4-hydroxyglutamate:2-oxoglutarate aminotransferase (No2)
   8.6266e-07 prot_W0T8Z5 [cytoplasm] + pmet_r_0760 [mitochondrion] => D-4-hydroxy-2-oxoglutarate [mitochondrion] + H+ [mitochondrion] + L-glutamate [mitochondrion]
   Genes: AAT2

44. L-erythro-4-Hydroxyglutamate:NAD+ oxidoreductase (No1)
   H2O + L-4-hydroxyglutamic semialdehyde + NAD + 8.2919e-06 prot_W0TBY7 => erythro-4-hydroxy-L-glutamic acid + H+ + NADH  (cytoplasm)
   Genes: PUT1

45. L-erythro-4-hydroxyglutamate:2-oxoglutarate aminotransferase (arm)
   2-oxoglutarate + erythro-4-hydroxy-L-glutamic acid => pmet_r_0759  (cytoplasm)
   Genes: AAT1 or AAT2

46. L-erythro-4-hydroxyglutamate:2-oxoglutarate aminotransferase (No1)
   8.6266e-07 prot_W0T718 + pmet_r_0759 => D-4-hydroxy-2-oxoglutarate + H+ + L-glutamate  (cytoplasm)
   Genes: AAT1

47. L-erythro-4-hydroxyglutamate:2-oxoglutarate aminotransferase (No2)
   8.6266e-07 prot_W0T8Z5 + pmet_r_0759 => D-4-hydroxy-2-oxoglutarate + H+ + L-glutamate  (cytoplasm)
   Genes: AAT2

48. L-erythro-4-Hydroxyglutamate:NAD+ oxidoreductase (reversible) (No1)
   erythro-4-hydroxy-L-glutamic acid + H+ + NADH + 8.2919e-06 prot_W0TBY7 => H2O + L-4-hydroxyglutamic semialdehyde + NAD  (cytoplasm)
   Genes: PUT1

Subsystem: Arginine and proline metabolism